One carbon pool by folate in Limosilactobacillus reuteri MM2-3
Subsystem of Lactobacillus reuteri MM2-3 (Tjmoutinho/Lactobacillus), a genome-scale metabolic model of Limosilactobacillus reuteri MM2-3. It holds 9 reactions and 6 genes.
The model file names no subsystems; reactions are grouped by the subsystem or pathway that their identifiers have in BiGG, VMH, KEGG or MetaCyc, so a group may be only a fragment of its pathway.

1. 5,10-methylenetetrahydrofolate:NADP+ oxidoreductase (rxn00907_c), EC 1.5.1.5
   NADP + 5-10-Methylenetetrahydrofolate <=> NADPH + 5-10-Methenyltetrahydrofolate  (cytosol)
   Genes: 585517_._3_._peg_._1788 and 585517_._3_._peg_._1788

2. 5,10-Methenyltetrahydrofolate 5-hydrolase(decyclizing) (rxn01211_c), EC 3.5.4.9
   H2O + 5-10-Methenyltetrahydrofolate <=> H+ + 10-Formyltetrahydrofolate  (cytosol)
   Genes: 585517_._3_._peg_._535 or (585517_._3_._peg_._1788 and 585517_._3_._peg_._1788)

3. Formate:tetrahydrofolate ligase (ADP-forming) (rxn00690_c), EC 6.3.4.3
   ATP + Formate + Tetrahydrofolate <=> ADP + Phosphate + 10-Formyltetrahydrofolate  (cytosol)
   Genes: 585517_._3_._peg_._535

4. rxn03005 (rxn03005_c), EC 2.1.2.2
   2 H+ + Tetrahydrofolate + N-Formyl-GAR <=> H2O + 5-10-Methenyltetrahydrofolate + GAR  (cytosol)
   Genes: 585517_._3_._peg_._547

5. S-Aminomethyldihydrolipoylprotein:(6S)-tetrahydrofolate aminomethyltransferase (ammonia-forming) (rxn01652_c), EC 2.1.2.10
   H2O + 5-10-Methenyltetrahydrofolate <=> H+ + 5-Formyltetrahydrofolate  (cytosol)
   Genes: 585517_._3_._peg_._547

6. 5-Formyltetrahydrofolate:L-glutamate N-formiminotransferase (rxn02283_c), EC 2.1.2.5
   L-Glutamate + 5-Formyltetrahydrofolate <=> H+ + Tetrahydrofolate + N-Formyl-L-glutamate  (cytosol)
   Genes: 585517_._3_._peg_._1800

7. 5,6,7,8-Tetrahydrofolate:NADP+ oxidoreductase (rxn00686_c), EC 1.5.1.3
   NADP + Tetrahydrofolate <=> NADPH + H+ + Dihydrofolate  (cytosol)
   Genes: 585517_._3_._peg_._1409

8. Dihydrofolate:NADP+ oxidoreductase (rxn01602_c), EC 1.5.1.3
   NADP + Dihydrofolate <=> NADPH + H+ + Folate  (cytosol)
   Genes: 585517_._3_._peg_._1409

9. 5-Formyltetrahydrofolate cyclo-ligase (ADP-forming) (rxn01653_c), EC 6.3.3.2
   ATP + 5-Formyltetrahydrofolate => ADP + Phosphate + 5-10-Methenyltetrahydrofolate  (cytosol)
   Genes: 585517_._3_._peg_._1761